L_lactis_310 (DriesClose/Validation-PaRMMoSaHN): UDP-N-acetylmuramoyl-pentapeptide biosynthesis III (meso-diaminopimelate containing)
Organism: an organism or community that the file does not name
8 reactions and 7 genes.

1. Phosphoenolpyruvate:UDP-N-acetyl-D-glucosamine 1-carboxyvinyl-transferase, EC 2.5.1.7
   Phosphoenolpyruvate + UDP-N-acetylglucosamine -> Phosphate + UDP-N-acetylglucosamine enolpyruvate  (cytosol)
   Genes: MAHDIM_02205 or MAHDIM_03020

2. UDP-N-acetylmuramate:NADP+ oxidoreductase, EC 1.3.1.98, 1.1.1.158
   H+ + NADH + UDP-N-acetylglucosamine enolpyruvate -> NAD + UDP-MurNAc  (cytosol)
   Genes: MAHDIM_06615

3. UDP-N-acetylmuramate:L-alanine ligase (ADP-forming), EC 6.3.2.8
   ATP + L-Alanine + UDP-MurNAc -> Phosphate + H+ + ADP + UDP-N-acetylmuramoyl-L-alanine  (cytosol)
   Genes: MAHDIM_11720

4. UDP-N-acetylmuramate:NADP+ oxidoreductase, EC 1.3.1.98, 1.1.1.158
   H+ + NADPH + UDP-N-acetylglucosamine enolpyruvate -> NADP + UDP-MurNAc  (cytosol)
   Genes: MAHDIM_06615

5. D-AlanineD-Alanine ligase (ADP-forming), EC 6.3.2.4
   ATP + 2 D-Alanine -> Phosphate + H+ + ADP + Ala-Ala  (cytosol)
   Genes: MAHDIM_02355

6. UDP-N-acetylmuramoyl-L-alanyl-D-glutamyl-L-lysine:alanyl-D-alanine ligase (ADP-forming), EC 6.3.2.10
   ATP + Ala-Ala + UDP-N-acetylmuramoyl-L-alanyl-D-glutamyl-L-lysine -> Phosphate + H+ + ADP + UDP-N-acetylmuramoyl-L-alanyl-D-glutamyl-L-lysyl-D-alanyl-D-alanine  (cytosol)
   Genes: MAHDIM_02360

7. UDP-N-acetylmuramoyl-L-alanyl-D-glutamyl-meso-2,6-diaminoheptanedioate:D-alanyl-D-alanine ligase(ADP-forming), EC 6.3.2.10
   ATP + Ala-Ala + UDP-N-acetylmuramoyl-L-alanyl-D-gamma-glutamyl-meso-2-6-diaminopimelate -> Phosphate + H+ + ADP + UDP-N-acetylmuramoyl-L-alanyl-D-glutamyl-6-carboxy-L-lysyl-D-alanyl- D-alanine  (cytosol)
   Genes: MAHDIM_02360

8. UDP-N-acetylmuramoyl-L-alanyl-D-glutamate:(L)-meso-2,6-diaminoheptanedioate gamma-ligase (ADP-forming), EC 6.3.2.13
   ATP + meso-2,6-Diaminopimelate + UDP-N-acetylmuramoyl-L-alanyl-D-glutamate -> Phosphate + H+ + ADP + UDP-N-acetylmuramoyl-L-alanyl-D-gamma-glutamyl-meso-2-6-diaminopimelate  (cytosol)
   Genes: MAHDIM_10240

Genes: MAHDIM_02205, MAHDIM_03020, MAHDIM_02355, MAHDIM_10240, MAHDIM_06615, MAHDIM_11720, MAHDIM_02360